Cardiolipin Biosynthesis CL(i-12:0/a-15:0/i-15:0/a-25:0)[rac] (SMP0362928)

Organism: Homo sapiens
Category: Metabolite Pathway / Metabolic

Reactions among these elements:
1. Dihydroxyacetone phosphate + NADH => Glycerol 3-phosphate + NAD; catalyst: Glycerol-3-phosphate dehydrogenase [NAD(+)], cytoplasmic (GPD1)
2. Isododecanoyl-CoA + Glycerol 3-phosphate => Coenzyme A + LysoPA(i-12:0/0:0); catalyst: Glycerol-3-phosphate acyltransferase (GPAM)
3. LysoPA(i-12:0/0:0) + Anteisopentadecanoyl-CoA => PA(i-12:0/a-15:0) + Coenzyme A; catalyst: 1-Acyl-sn-glycerol-3-phosphate acyltransferase epsilon (AGPAT5)
4. Cytidine triphosphate + PA(i-12:0/a-15:0) => Pyrophosphate + CDP-DG(i-12:0/a-15:0); catalyst: Phosphatidate cytidylyltransferase 2 (CDS2)
5. CDP-DG(i-12:0/a-15:0) + Glycerol 3-phosphate => PGP(i-12:0/a-15:0) + Cytidine monophosphate; catalyst: CDP-diacylglycerol--glycerol-3-phosphate 3-phosphatidyltransferase, mitochondrial (PGS1)

Proteins:
Glycerol-3-phosphate dehydrogenase [NAD(+)], cytoplasmic (GPD1, P21695); 1-Acyl-sn-glycerol-3-phosphate acyltransferase epsilon (AGPAT5, Q9NUQ2); Phosphatidate cytidylyltransferase 2 (CDS2, O95674); CDP-diacylglycerol--glycerol-3-phosphate 3-phosphatidyltransferase, mitochondrial (PGS1, Q32NB8); Phosphatidylglycerophosphatase and protein-tyrosine phosphatase 1 (PTPMT1, Q8WUK0); Cardiolipin synthase (CRLS1, Q9UJA2); Glycerol-3-phosphate acyltransferase

Genes in the diagram:
GPAM

Metabolites:
Anteisopentadecanoyl-CoA; CDP-DG(i-12:0/a-15:0); CDP-DG(i-15:0/a-25:0); Coenzyme A; Cytidine monophosphate; Cytidine triphosphate; Dihydroxyacetone phosphate; Glycerol 3-phosphate; Hydrogen Ion; Isododecanoyl-CoA; LysoPA(i-12:0/0:0); NAD; NADH; PA(i-12:0/a-15:0); PG(16:0/16:0); PGP(i-12:0/a-15:0); Phosphate; Pyrophosphate; Water

Description:
Cardiolipin (CL) is an important component of the inner mitochondrial membrane where it constitutes about 20% of the total lipid composition. It is essential for the optimal function of numerous enzymes that are involved in mitochondrial energy metabolism (Wikipedia). Cardiolipin biosynthesis occurs mainly in the mitochondria, but there also exists an alternative synthesis route for CDP-diacylglycerol that takes place in the endoplasmic reticulum. This second route may supplement this pathway. All membrane-localized enzymes are coloured dark green in the image. First, dihydroxyacetone phosphate (or glycerone phosphate) from glycolysis is used by the cytosolic enzyme glycerol-3-phosphate dehydrogenase [NAD(+)] to synthesize sn-glycerol 3-phosphate. Second, the mitochondrial outer membrane enzyme glycerol-3-phosphate acyltransferase esterifies an acyl-group to the sn-1 position of sn-glycerol 3-phosphate to form 1-acyl-sn-glycerol 3-phosphate (lysophosphatidic acid or LPA). Third, the enzyme 1-acyl-sn-glycerol-3-phosphate acyltransferase converts LPA into phosphatidic acid (PA or 1,2-diacyl-sn-glycerol 3-phosphate) by esterifying an acyl-group to the sn-2 position of the glycerol backbone. PA is then transferred to the inner mitochondrial membrane to continue cardiolipin synthesis. Fourth, magnesium-dependent phosphatidate cytidylyltransferase catalyzes the conversion of PA into CDP-diacylglycerol. Fifth, CDP-diacylglycerol--glycerol-3-phosphate 3-phosphatidyltransferase synthesizes phosphatidylglycerophosphate (PGP). Sixth, phosphatidylglycerophosphatase and protein-tyrosine phosphatase dephosphorylates PGP to form phosphatidylglycerol (PG). Last, cardiolipin synthase catalyzes the synthesis of cardiolipin by transferring a phosphatidyl group from a second CDP-diacylglycerol to PG. It requires a divalent metal cation cofactor.

References:
PMID 16678169, PMID 21173190, PMID 22409430, PMID 18238778, PMID 16460752, PMID 24549054, PMID 7772607, PMID 14702039, PMID 17974005